Gut microbiome atlas model msp_0078: Propanoate metabolism
Organism: Prevotella sp. CAG:732 (metagenomic species pangenome msp_0078)
10 reactions.
The model file names no subsystems; reactions are grouped by the subsystem or pathway that their identifiers have in BiGG, VMH, KEGG or MetaCyc, so a group may be only a fragment of its pathway.

1. 3-Oxopropanoate:NADP+ oxidoreductase (decarboxylating, (rxn00532), EC 1.2.1.18
   NADP + CoA + 3-Oxopropanoate → NADPH + H+ + Malonyl-CoA  (cytosol)

2. Propinol adenylate:CoA ligase (AMP-forming) (rxn00675), EC 6.2.1.1, 6.2.1.17
   CoA + Propionyladenylate → AMP + Propionyl-CoA  (cytosol)

3. acetyl-CoA:phosphate acetyltransferase (rxn00670), EC 2.3.1.8
   Phosphate + H+ + Propionyl-CoA ⇌ CoA + Propionyl phosphate  (cytosol)

4. ATP:acetate phosphotransferase (rxn00985), EC 2.7.2.1, 2.7.2.15
   ADP + Propionyl phosphate → ATP + H+ + Propionate  (cytosol)

5. Propanoyl-CoA:(acceptor) 2,3-oxidoreductase (rxn06691), EC 1.3.99.3
   Propionyl-CoA + Electron-transferring flavoprotein ⇌ Acrylyl-CoA + Reduced electron-transferring flavoprotein  (cytosol)

6. Glycerone-phosphate phospho-lyase (rxn00748), EC 4.2.3.3
   Glycerone-phosphate → Phosphate + H+ + 2-Oxopropanal  (cytosol)

7. Propanoate:CoA ligase (AMP-forming) (rxn00986), EC 6.2.1.1, 6.2.1.17
   PPi + Propionyladenylate → ATP + H+ + Propionate  (cytosol)

8. 3-Oxopropanoate:NAD+ oxidoreductase (decarboxylating, (rxn02424), EC 1.2.1.18
   NAD + CoA + 3-Oxo-2-methylpropanoate → NADH + H+ + L-methylmalonyl-CoA  (cytosol)

9. 2-Hydroxybutane-1,2,3-tricarboxylate hydro-lyase (rxn03060), EC 4.2.1.79
   2-Methylcitrate ⇌ H2O + cis-2-Methylaconitate  (cytosol)

10. Acetyl-CoA:formate C-acetyltransferase (rxn04794), EC 2.3.1.54
   CoA + 2-Oxobutyrate → Formate + Propionyl-CoA  (cytosol)